One subsystem of Maribacter_algarum (AuReMe/HoloInteract), a genome-scale metabolic model of Maribacter algarum (ex Zhang et al. 2020): 5 reactions and 6 genes.

- 5-amino-1-(5-phospho-D-ribosyl)imidazole-4-carboxylate + 2 H+ <-> 5-amino-1-(5-phospho-β-D-ribosyl)imidazole + CO2 in the cytosol. 5-(carboxyamino)imidazole ribonucleotide mutase, encoded by (FEE95_RS01640) or (FEE95_RS01635).
- IMP + H2O <-> 5-formamido-1-(5-phospho-D-ribosyl)-imidazole-4-carboxamide in the cytosol. bifunctional phosphoribosylaminoimidazolecarboxamide formyltransferase/IMP cyclohydrolase, encoded by FEE95_RS08755.
- an N10-formyltetrahydrofolate + 5-amino-1-(5-phospho-D-ribosyl)imidazole-4-carboxamide <-> a tetrahydrofolate + 5-formamido-1-(5-phospho-D-ribosyl)-imidazole-4-carboxamide in the cytosol. bifunctional phosphoribosylaminoimidazolecarboxamide formyltransferase/IMP cyclohydrolase, encoded by FEE95_RS08755.
- ATP + 5-amino-1-(5-phospho-D-ribosyl)imidazole-4-carboxylate + L-aspartate -> H+ + ADP + phosphate + 5'-phosphoribosyl-4-(N-succinocarboxamide)-5-aminoimidazole in the cytosol. phosphoribosylaminoimidazolesuccinocarboxamide synthase, encoded by FEE95_RS17770.
- 5'-phosphoribosyl-4-(N-succinocarboxamide)-5-aminoimidazole -> fumarate + 5-amino-1-(5-phospho-D-ribosyl)imidazole-4-carboxamide in the cytosol. adenylosuccinate lyase, encoded by (FEE95_RS17370) or (FEE95_RS17365).

Subsystem: inosine-5'-phosphate biosynthesis II